Tetrahydramethanopterin Biosynthesis in an organism or community that the file does not name
Subsystem of iVS941_fixed (DanniD3/REI601M_lokaverkefni), a genome-scale metabolic model of an organism or community that the file does not name. It holds 16 reactions.
The model file names no subsystems; reactions are grouped by the subsystem or pathway that their identifiers have in BiGG, VMH, KEGG or MetaCyc, so a group may be only a fragment of its pathway.

1. beta-ribofuranosylaminobenzene 5-phosphate synthase (BRFAPS)
   H+ + 5-Phospho-alpha-D-ribose 1-diphosphate + 4-Aminobenzoate => Diphosphate + CO2 + 4-(B-D-ribofuranosyl)aminobenzene 5'-phosphate  (cytoplasm)

2. 7,8 dihydropteroate synthase methanopterin (DHPS3)
   4-(B-D-ribofuranosyl)aminobenzene 5'-phosphate + 6-hydroxymethyl-dihydropterin pyrophosphate => Diphosphate + 7,8-dihydropterin-6-ylmethyl-4-(B-D-ribofuranosyl) aminobenzene 5'-phosphate  (cytoplasm)

3. tetrahydromethanopterin synthesis reaction 9 (H4MPTS9)
   f420-2h2 + 7,8-dihydropterin-6-ylmethyl-4-(B-D-ribofuranosyl) aminobenzene 5'-phosphate => f420-2 + 7,8-dihydropterin-6-ylmethyl-1-(4-aminophenyl)-1-deoxy-D-ribitol 5'-phosphate  (cytoplasm)

4. tetrahydromethanopterin synthesis reaction 10 (H4MPTS10)
   H2O + 7,8-dihydropterin-6-ylmethyl-1-(4-aminophenyl)-1-deoxy-D-ribitol 5'-phosphate => Phosphate + 7,8-dihydropterin-6-ylmethyl-1-(4-aminophenyl)-1-deoxy-D-ribitol  (cytoplasm)

5. tetrahydromethanopterin synthesis reaction 11 (H4MPTS11)
   5-Phospho-alpha-D-ribose 1-diphosphate + 7,8-dihydropterin-6-ylmethyl-1-(4-aminophenyl)-1-deoxy-D-ribitol => Diphosphate + 7,8-dihydropterin-6-ylmethyl-1-(4-aminophenyl)-1-deoxy-5-[1-A-D-ribofuranosyl 5'-phosphate]-D-ribitol  (cytoplasm)

6. tetrahydromethanopterin synthesis reaction 12 (H4MPTS12)
   ATP C10H12N5O13P3 + 7,8-dihydropterin-6-ylmethyl-1-(4-aminophenyl)-1-deoxy-5-[1-A-D-ribofuranosyl 5'-phosphate]-D-ribitol => ADP C10H12N5O10P2 + 7,8-dihydropterin-6-ylmethyl-1-(4-aminophenyl)-1-deoxy-5-[1-A-D-ribofuranosyl 5'-diphosphate]-D-ribitol  (cytoplasm)

7. tetrahydromethanopterin synthesis reaction 13 (H4MPTS13)
   ATP C10H12N5O13P3 + 7,8-dihydropterin-6-ylmethyl-1-(4-aminophenyl)-1-deoxy-5-[1-A-D-ribofuranosyl 5'-diphosphate]-D-ribitol => ADP C10H12N5O10P2 + 7,8-dihydropterin-6-ylmethyl-1-(4-aminophenyl)-1-deoxy-5-[1-A-D-ribofuranosyl 5'-triphosphate]-D-ribitol  (cytoplasm)

8. tetrahydromethanopterin synthesis reaction 14 (H4MPTS14)
   7,8-dihydropterin-6-ylmethyl-1-(4-aminophenyl)-1-deoxy-5-[1-A-D-ribofuranosyl 5'-triphosphate]-D-ribitol + (S)-2-Hydroxyglutarate => Diphosphate + Didemethylated 7,8-dihydromethanopterin  (cytoplasm)

9. tetrahydromethanopterin synthesis reaction 15 (H4MPTS15)
   S-Adenosyl-L-methionine + Didemethylated 7,8-dihydromethanopterin => H+ + S-Adenosyl-L-homocysteine + Monomethylated 7,8-dihydromethanoterin  (cytoplasm)

10. tetrahydromethanopterin synthesis reaction 16 (H4MPTS16)
   S-Adenosyl-L-methionine + Monomethylated 7,8-dihydromethanoterin => H+ + S-Adenosyl-L-homocysteine + 7,8-dihydromethanopterin  (cytoplasm)

11. dihydromethanoterin reductase (H2MPTR)
   f420-2h2 + 7,8-dihydromethanopterin => f420-2 + 5,6,7,8-tetrahydromethanopterin  (cytoplasm)

12. tetrahydromethanopterin glutamate lyase ATP (H4MPTGL_atp), EC 6.3.2.33
   glu-L + ATP C10H12N5O13P3 + 5,6,7,8-tetrahydromethanopterin => H+ + Phosphate + ADP C10H12N5O10P2 + Tetrahydrosarcinapterin  (cytoplasm)

13. tetrahydromethanopterin glutamate lyase GTP (H4MPTGL_gtp)
   GTP C10H12N5O14P3 + glu-L + 5,6,7,8-tetrahydromethanopterin => GDP C10H12N5O11P2 + H+ + Phosphate + Tetrahydrosarcinapterin  (cytoplasm)

14. GTP cyclohydrolase III (GTPCIII)
   GTP C10H12N5O14P3 + 2 H2O => H+ + Formate + Triaminopyrimidine triphosphate  (cytoplasm)

15. triaminopyrimidine triphosphate phosphomutase (TAPTPPM)
   Triaminopyrimidine triphosphate => Diphosphate + H2O + 7,8-dihydronepterin 2' :3'-cyclicphosphate  (cytoplasm)

16. 7,8-dihydronepterin 2  3-cyclicphosphate hydrolase (DHPCPH)
   H2O + 7,8-dihydronepterin 2' :3'-cyclicphosphate => H+ + Dihydroneopterin monophosphate  (cytoplasm)